Thiamin biosynthesis in Burkholderia cepacia
Subsystem of Burkholderia_cepacia_R1808_SEED_model (yw595/SEED), a genome-scale metabolic model of Burkholderia cepacia. It holds 6 reactions and 8 genes.

1. glycine oxidase (rxn07295), EC 1.4.3.19
   Glycine -> 3 H+ + Iminoglycine  (cytosol)
   Genes: peg.5226

2. 4-amino-5-hydroxymethyl-2-methylpyrimidine synthetase (rxn09997)
   H2O + AIR <-> 0.5 O2 + Phosphate + 2 H+ + Glycolaldehyde + Toxopyrimidine  (cytosol)
   Genes: peg.5004

3. ATP:4-amino-5-hydroxymethyl-2-methylpyrimidine 5-phosphotransferase (rxn02484), EC 2.7.1.49
   ATP + Toxopyrimidine <-> ADP + 4-Amino-5-phosphomethyl-2-methylpyrimidine  (cytosol)
   Genes: (peg.1699) or (peg.5536)

4. ATP:4-amino-2-methyl-5-phosphomethylpyrimidine phosphotransferase (rxn03108), EC 2.7.4.7
   ATP + 4-Amino-5-phosphomethyl-2-methylpyrimidine <-> ADP + 4-Amino-2-methyl-5-diphosphomethylpyrimidine  (cytosol)
   Genes: (peg.1699) or (peg.5536)

5. 2-Methyl-4-amino-5-hydroxymethylpyrimidine-diphosphate:4-methyl-5- (rxn02305), EC 2.5.1.3
   H+ + 4-Methyl-5--2-phosphoethyl-thiazole + 4-Amino-2-methyl-5-diphosphomethylpyrimidine <-> PPi + Thiamine phosphate  (cytosol)
   Genes: (peg.3559) or (peg.5229 and peg.5230)

6. ATP:thiamin-phosphate phosphotransferase (rxn00438), EC 2.7.4.16
   ATP + Thiamine phosphate <-> ADP + TPP  (cytosol)
   Genes: peg.3716

Genes: peg.5226, peg.5004, peg.1699, peg.5536, peg.3716, peg.3559, peg.5229, peg.5230